283165.4 (emmamglass/PATHGENN): D-Glutamine and D-glutamate metabolism
Organism: Bartonella quintana str. Toulouse
3 reactions and 3 genes.
The model file names no subsystems; reactions are grouped by the subsystem or pathway that their identifiers have in BiGG, VMH, KEGG or MetaCyc, so a group may be only a fragment of its pathway.
The model names genes by KEGG entries, such as bqu:BQ08850. These are probably homologs, not this organism's own genes.

1. UDP-N-acetylmuramate:L-alanine ligase (ADP-forming), EC 6.3.2.8
   UDP-MurNAc + ATP + L-Alanine -> UDP-N-acetylmuramoyl-L-alanine + ADP + Phosphate + H+  (cytosol)
   Genes: bqu:BQ08850

2. UDP-N-acetylmuramoyl-L-alanine:D-glutamate ligase(ADP-forming), EC 6.3.2.9
   D-Glutamate + UDP-N-acetylmuramoyl-L-alanine + ATP -> UDP-N-acetylmuramoyl-L-alanyl-D-glutamate + ADP + Phosphate + H+  (cytosol)
   Genes: bqu:BQ08880

3. Glutamate Racemase, EC 5.1.1.3
   L-Glutamate <-> D-Glutamate  (cytosol)
   Genes: bqu:BQ06200